One subsystem of 1496.16375.PATRIC.KEGGprot.bhi (csbl/cdifficile_diet_interactions), a genome-scale metabolic model of an organism or community that the file does not name: 15 reactions and 23 genes.
The model file names no subsystems; reactions are grouped by the subsystem or pathway that their identifiers have in BiGG, VMH, KEGG or MetaCyc, so a group may be only a fragment of its pathway.
The model names genes by KEGG entries, such as cdf:CD630_18380. These are probably homologs, not this organism's own genes.

1. ATP:shikimate 3-phosphotransferase, EC 2.7.1.71
   Shikimate + ATP <-> 3-phosphoshikimate + ADP + H+  (cytosol)
   Genes: cdf:CD630_18380

2. 3-Phosphoshikimate 1-Carboxyvinyltransferase, EC 2.5.1.19
   Phosphoenolpyruvate + 3-phosphoshikimate -> Phosphate + 5-O--1-Carboxyvinyl-3-phosphoshikimate  (cytosol)
   Genes: cdc:CD196_1754

3. Chorismate Synthase, EC 4.2.3.5
   5-O--1-Carboxyvinyl-3-phosphoshikimate -> Phosphate + Chorismate  (cytosol)
   Genes: cdf:CD630_18350

4. Chorismate Mutase, EC 5.4.99.5
   Chorismate -> Prephenate  (cytosol)
   Genes: jar:G7057_06415 or cdc:CD196_1756

5. Prephenate Dehydratase, EC 4.2.1.51, 4.2.1.91
   H+ + Prephenate -> Phenylpyruvate + H2O + CO2  (cytosol)
   Genes: cdc:CD196_1756 or bbay:A4V04_08065 or fva:FV113G1_16900 or alq:C7Y71_000395

6. L-arogenate:2-oxoglutarate aminotransferase, EC 2.6.1.57, 2.6.1.78
   Oxaloacetate + Pretyrosine <-> L-Aspartate + Prephenate  (cytosol)
   Genes: cdf:CD630_23820 or mdv:C5Q96_00430

7. Prephenate Dehydrogenase, EC 1.3.1.12
   NAD + Prephenate -> NADH + CO2 + p-hydroxyphenylpyruvate  (cytosol)
   Genes: cdf:CD630_18390

8. ANS, EC 4.1.3.27
   L-Glutamine + Chorismate -> Pyruvate + L-Glutamate + H+ + Anthranilate  (cytosol)
   Genes: sen:SACE_5354 or bba:Bd0234

9. ANPRT, EC 2.4.2.18
   Anthranilate + PRPP -> N-5-phosphoribosyl-anthranilate + PPi + H+  (cytosol)
   Genes: daa:AKL17_1428

10. Chorismate Pyruvate-Lyase (Amino-Accepting; Anthranilate-Forming), EC 4.1.3.27
   NH3 + Chorismate -> H2O + Pyruvate + H+ + Anthranilate  (cytosol)
   Genes: sen:SACE_5354 or bba:Bd0234

11. L-Arogenate hydro-lyase (decarboxylating), EC 4.2.1.51, 4.2.1.91
   Pretyrosine + H+ -> L-Phenylalanine + H2O + CO2  (cytosol)
   Genes: cdc:CD196_1756 or bbay:A4V04_08065 or fva:FV113G1_16900 or alq:C7Y71_000395

12. Shikimate 5-Dehydrogenase, EC 1.1.1.25, 1.1.1.282
   NADP + Shikimate <-> NADPH + H+ + 3-Dehydroshikimate  (cytosol)
   Genes: roc:HF520_09420 or ptp:RCA23_c30470 or fpla:A4U99_01790 or cdf:CD630_27080 or cdf:CD630_18370

13. 3-DEHYDROQUINATE-DEHYDRATASE-RXN, EC 4.2.1.10
   5-Dehydroquinate <-> 3-Dehydroshikimate + H2O  (cytosol)
   Genes: cdf:CD630_22170

14. Dahpsyn-Rxn.N, EC 2.5.1.54, 4.1.2.15
   Phosphoenolpyruvate + H2O + D-Erythrose4-phosphate -> DAHP + Phosphate  (cytosol)
   Genes: cdf:CD630_14530 or cdc:CD196_1752

15. 3-Dehydroquinate-Synthase-Rxn.D, EC 4.2.3.4
   DAHP -> Phosphate + 5-Dehydroquinate  (cytosol)
   Genes: cdf:CD630_18330

Genes: cdf:CD630_18380, jar:G7057_06415, cdc:CD196_1756, bbay:A4V04_08065, fva:FV113G1_16900, alq:C7Y71_000395, cdf:CD630_18350, cdf:CD630_23820, mdv:C5Q96_00430, cdf:CD630_22170, sen:SACE_5354, bba:Bd0234, cdf:CD630_18390, daa:AKL17_1428, roc:HF520_09420, ptp:RCA23_c30470, fpla:A4U99_01790, cdf:CD630_27080, cdf:CD630_18370, cdf:CD630_14530, cdc:CD196_1752, cdf:CD630_18330, cdc:CD196_1754

Subsystem: Phenylalanine, tyrosine and tryptophan biosynthesis